Glycerophospholipid metabolism in an organism or community that the file does not name
Subsystem of PS_utrecht_gapfilled_RCH2-oxoglutarate (NJPBioInfoProjects/bf768_final_project_psimiae_database), a genome-scale metabolic model of an organism or community that the file does not name. It holds 12 reactions and 4 genes.
The model file names no subsystems; reactions are grouped by the subsystem or pathway that their identifiers have in BiGG, VMH, KEGG or MetaCyc, so a group may be only a fragment of its pathway.

1. sn-Glycerol-3-phosphate:NAD+ 2-oxidoreductase, EC 1.1.1.8, 1.1.1.94
   NADH + H+ + Glycerone-phosphate → Glycerol-3-phosphate + NAD  (cytosol)

2. glycerol-3-phosphate acyltransferase (C12:0), EC 2.3.1.15
   Glycerol-3-phosphate + Dodecanoyl-ACP → ACP + 1-dodecanoyl-sn-glycerol 3-phosphate  (cytosol)
   Genes: PS417_02110 and PS417_02105 and PS417_24515 and PS417_21435

3. glycerol-3-phosphate acyltransferase (C14:1), EC 2.3.1.15
   2 H+ + Glycerol-3-phosphate + Tetradecenoyl-ACP → ACP + 1-tetradec-7-enoyl-sn-glycerol 3-phosphate  (cytosol)
   Genes: PS417_02110 and PS417_02105 and PS417_24515 and PS417_21435

4. glycerol-3-phosphate acyltransferase (C16:0), EC 2.3.1.15
   2 H+ + Glycerol-3-phosphate + Palmitoyl-ACP → ACP + 1-hexadecanoyl-sn-glycerol 3-phosphate  (cytosol)
   Genes: PS417_02110 and PS417_02105 and PS417_24515 and PS417_21435

5. Lysophospholipase L1 (2-acylglycerophosphotidate, n-C16:0) (periplasm), EC 3.1.1.5
   H2O + 1-hexadecanoyl-sn-glycerol 3-phosphate → Palmitate + Glycerol-3-phosphate + 2 H+  (cytosol)

6. glycerol-3-phosphate acyltransferase (C18:0), EC 2.3.1.15
   Octadecanoyl-ACP + Glycerol-3-phosphate + H+ → ACP + 1-octadecanoyl-sn-glycerol 3-phosphate  (cytosol)

7. 1-octadecanoyl-sn-glycerol 3-phosphate O-acyltransferase (n-C18:0), EC 2.3.1.51
   2 H+ + Octadecanoyl-ACP + 1-octadecanoyl-sn-glycerol 3-phosphate → ACP + 1,2-dioctadecanoyl-sn-glycerol 3-phosphate  (cytosol)

8. cardiolipin hydrolase (periplasm, n-C18:0)
   Phosphatidylglycerol dioctadecanoyl + 1,2-dioctadecanoyl-sn-glycerol 3-phosphate → H2O + cardiolipin tetraoctadecanoyl  (cytosol)

9. cardiolipin synthase (periplasmic, n-C18:0)
   cardiolipin tetraoctadecanoyl + Glycerol → 2 Phosphatidylglycerol dioctadecanoyl  (cytosol)

10. sn-Glycero-3-phosphoethanolamine glycerophosphohydrolase, EC 3.1.4.2, 3.1.4.46
   Aminoethanol + Glycerol-3-phosphate + H+ → H2O + Glycerophosphoethanolamine  (cytosol)

11. Lysophospholipase L2 (2-acylglycerophosphoethanolamine, n-C18:0), EC 3.1.1.5
   H+ + Glycerophosphoethanolamine + ocdca → 2-Acyl-sn-glycero-3-phosphoethanolamine (n-C18:0) + H2O  (cytosol)

12. ethanolamine ammonia-lyase (acetaldehyde-forming), EC 4.3.1.7
   NH3 + Acetaldehyde → Aminoethanol  (cytosol)